Unassigned in an organism or community that the file does not name
Subsystem of Model Exported from COBRA Toolbox (hardikdodia/Bioprocess_development_DFBA), a genome-scale metabolic model of an organism or community that the file does not name. It holds 27 reactions and 34 genes.

reaction | equation | compartment | EC | gene rule | PMID
ACONIs: Aconitate isomerase (spontaneous) | Trans-Aconitate <=> Cis-Aconitate | cytoplasm | 5.3.3.7 | none (spontaneous) | -
ACONMT: Trans-aconitate methyltransferase | S-Adenosyl-L-methionine + Trans-Aconitate => S-Adenosyl-L-homocysteine + E-3-carboxy-2-pentenedioate 6-methyl ester | cytoplasm | 2.1.1.144 | ECD_01476 | -
ALPATE160pp: Apolipoprotein N-acyltransferase (phosphatidylethanolamine, periplasm) | Phosphatidylethanolamine (dihexadecanoyl, n-C16:0) + Applipoprotein => 2-Acyl-sn-glycero-3-phosphoethanolamine (n-C16:0) + Lipoprotein | periplasm | - | ECD_00625 and ECD_01646 | -
ALPATG160pp: Apolipoprotein N-acyltransferase (phosphatidylglycerol, periplasm) | Phosphatidylglycerol (dihexadecanoyl, n-C16:0) + Applipoprotein => 2-Acyl-sn-glycero-3-phosphoglycerol (n-C16:0) + Lipoprotein | periplasm | - | ECD_00625 and ECD_01646 | -
CHOLD: Choline dehydrogenase | Nicotinamide adenine dinucleotide + Choline => H+ + Nicotinamide adenine dinucleotide - reduced + Betaine aldehyde | cytoplasm | 1.1.1, 1.1.1.1 | ECD_00267 | -
BETALDHx: Betaine-aldehyde dehydrogenase | Nicotinamide adenine dinucleotide + H2O + Betaine aldehyde => 2 H+ + Nicotinamide adenine dinucleotide - reduced + Glycine betaine | cytoplasm | 1.2.1.8 | ECD_00268 | -
BETALDHy: Betaine-aldehyde dehydrogenase | Nicotinamide adenine dinucleotide phosphate + H2O + Betaine aldehyde => Nicotinamide adenine dinucleotide phosphate - reduced + 2 H+ + Glycine betaine | cytoplasm | 1.2.1.8 | ECD_00268 | -
CAT: Catalase | 2 Hydrogen peroxide => 2 H2O + O2 | cytoplasm | 1.11.1.21, 1.11.1.6 | ECD_01701 or ECD_03828 | - Closed in the default model.
CBMKr: Carbamate kinase | ATP + Ammonium + CO2 <=> ADP + 2 H+ + Carbamoyl phosphate | cytoplasm | 2.7.2.2 | ECD_00471 or ECD_00278 or ECD_02707 | -
CYANST: Cyanide sulfurtransferase | Hydrogen cyanide + Thiosulfate => H+ + Sulfite + Thiocyanate | cytoplasm | 2.8.1.1 | ECD_03276 | -
DSBDR: DsbD reductase | Fused thiol:disulfide interchange protein (oxidized) + Reduced thioredoxin => Fused thiol:disulfide interchange protein (reduced) + Oxidized thioredoxin | cytoplasm | - | (ECD_04006 and ECD_02476) or (ECD_04006 and ECD_03659) | -
DSBGGT: DsbG:glutathione thiotransferase | 2 Reduced glutathione + Periplasmic disulfide isomerase/thiol-disulphide oxidase (oxidized) => Oxidized glutathione + Periplasmic disulfide isomerase/thiol-disulphide oxidase (reduced) | periplasm | - | ECD_00573 | -
DSBAO1: DsbA protein reoxidation reaction (aerobic) | Ubiquinone-8 [cytoplasm] + Periplasmic protein disulfide isomerase I (reduced) [periplasm] => Ubiquinol-8 [cytoplasm] + Periplasmic protein disulfide isomerase I (oxidized) [periplasm] | several | - | ECD_03746 and ECD_01160 | -
DSBAO2: DsbA protein reoxidation reaction (anaerobic) | Menaquinone 8 [cytoplasm] + Periplasmic protein disulfide isomerase I (reduced) [periplasm] => Menaquinol 8 [cytoplasm] + Periplasmic protein disulfide isomerase I (oxidized) [periplasm] | several | - | ECD_03746 and ECD_01160 | -
DSBCGT: DsbC:glutathione thiotransferase | 2 Reduced glutathione + Protein disulfide isomerase II (oxidized) => Protein disulfide isomerase II (reduced) + Oxidized glutathione | periplasm | - | ECD_02725 | -
FLDR2: Flavodoxin reductase (NADPH) | Nicotinamide adenine dinucleotide phosphate - reduced + 2 Flavodoxin semi oxidized => Nicotinamide adenine dinucleotide phosphate + H+ + 2 Flavodoxin reduced | cytoplasm | - | (ECD_00641 and ECD_03809) or (ECD_02727 and ECD_03809) | -
GRXR: Glutaredoxin reductase | 2 Reduced glutathione + Glutaredoxin (oxidized) => Oxidized glutathione + Glutaredoxin (reduced) | cytoplasm | 1.8.4.2 | ECD_01060 or ECD_03468 or ECD_01624 or ECD_00854 | -
GTHPi_copy1: Glutathione peridoxase | 2 Reduced glutathione + Hydrogen peroxide => 2 H2O + Oxidized glutathione | cytoplasm | 1.11.1.9 | ECD_01679 | -
HCO3E: HCO3 equilibration reaction | H2O + CO2 <=> H+ + Bicarbonate | cytoplasm | 4.2.1.1 | ECD_00125 or ECD_00293 | -
OXAMTC: Oxamate transcarbamoylase | Phosphate + Oxalureate => Oxamate + Carbamoyl phosphate | cytoplasm | 2.1.3.5 | - | -
PPTHpp: Phosphonate hydrogenase (periplasm) | H2O + Phosphonate => Phosphate + Hydrogen | periplasm | - | ECD_00330 | -
SELNPS: Selenophosphate synthase | ATP + H2O + Selenide => Phosphate + AMP + Selenophosphate | cytoplasm | 2.7.9.3 | ECD_01733 | -
THIORDXi: Hydrogen peroxide reductase (thioredoxin) | Hydrogen peroxide + Reduced thioredoxin => 2 H2O + Oxidized thioredoxin | cytoplasm | 1.11.1.15, 1.11.1.16 | (ECD_02372 and ECD_03659) or (ECD_02372 and ECD_02476) or ECD_01679 | -
SPODM: Superoxide dismutase | 2 H+ + 2 Superoxide anion => O2 + Hydrogen peroxide | cytoplasm | 1.15.1.1 | ECD_03794 or ECD_01626 | - Closed in the default model.
SPODMpp: Superoxide dismutase | 2 H+ + 2 Superoxide anion => O2 + Hydrogen peroxide | periplasm | 1.15.1.1 | ECD_01616 | - Closed in the default model.
URIC: Uricase | 2 H2O + O2 + Urate => Hydrogen peroxide + CO2 + Allantoin | cytoplasm | 1.7.3.3 | - | -
FLDR: Flavodoxin reductase (NADPH) | Nicotinamide adenine dinucleotide phosphate - reduced + H+ + Flavodoxin (oxidized) - obsolete => Nicotinamide adenine dinucleotide phosphate + Flavodoxin (reduced) - obsolete | cytoplasm | 1.19.1.1, 1.19.1. | (ECD_00641 and ECD_03809) or (ECD_02727 and ECD_03809) | -

Genes: ECD_01476, ECD_00625, ECD_01646, ECD_00268, ECD_00267, ECD_01701, ECD_03828, ECD_00471, ECD_00278, ECD_02707, ECD_03276, ECD_04006, ECD_02476, ECD_03659, ECD_00573, ECD_03746, ECD_01160, ECD_02725, ECD_00641, ECD_03809, ECD_02727, ECD_01060, ECD_03468, ECD_01624, ECD_00854, ECD_01679, ECD_00125, ECD_00293, ECD_00330, ECD_01733, ECD_02372, ECD_03794, ECD_01626, ECD_01616